Alanine and Aspartate Metabolism in an organism or community that the file does not name
Subsystem of SRR9220570.asm1 (Gibbons-Lab/2021_microbiome_course_data), a genome-scale metabolic model of an organism or community that the file does not name. It holds 5 reactions and 11 genes.
The model file names no subsystems; reactions are grouped by the subsystem or pathway that their identifiers have in BiGG, VMH, KEGG or MetaCyc, so a group may be only a fragment of its pathway.

1. Alanine racemase (ALAR), EC 5.1.1.1
   L-Alanine ⇌ D-Alanine  (cytosol)
   Genes: k141_23_11 or k141_29_23

2. L-alanine transaminase (ALATA_L), EC 2.6.1.2
   2-Oxoglutarate + L-Alanine ⇌ L-Glutamate + Pyruvate  (cytosol)
   Genes: k141_21_13 or k141_29_411

3. Aspartate transaminase (ASPTA), EC 2.6.1.1
   2-Oxoglutarate + L-Aspartate ⇌ L-Glutamate + Oxaloacetate  (cytosol)
   Genes: k141_19_132 or k141_19_182 or k141_21_13 or k141_29_39 or k141_29_411 or k141_9_260

4. L-asparaginase (ASNN), EC 3.5.1.1, 3.5.1.38, 3.5.5.4
   L-Asparagine + H2O → L-Aspartate + Ammonium  (cytosol)
   Genes: k141_13_68 or k141_29_322 or k141_9_212

5. Asparagine synthase (glutamine-hydrolysing) (ASNS1), EC 6.3.5.4
   L-Aspartate + ATP + L-Glutamine + H2O → AMP + L-Asparagine + L-Glutamate + H+ + Diphosphate  (cytosol)
   Genes: k141_29_322

Genes: k141_23_11, k141_29_23, k141_21_13, k141_29_411, k141_13_68, k141_29_322, k141_9_212, k141_19_132, k141_19_182, k141_29_39, k141_9_260